Ether lipid metabolism in Homo sapiens
Subsystem of blankName (saracardoso/Metabolic_Models), a genome-scale metabolic model of Homo sapiens. It holds 8 reactions and 40 genes.

1. MAR07598, EC 3.1.3.4
   2-acyl-1-alkyl-sn-glycero-3-phosphate + H2O => 1-alkyl-2-acylglycerol + Pi  (cytosol)
   Genes: PLPP1 or LPIN2 or PLPPR2 or PLPPR4 or PLPPR3 or LPIN3 or LPIN1 or PLPP2 or PLPP5 or PLPP3 or PLPP4 Closed in the default model.

2. MAR07600, EC 2.7.8.2
   1-alkyl-2-acylglycerol + CDP-choline => 1-radyl-2-acyl-sn-glycero-3-phosphocholine + CMP + H+  (cytosol)
   Genes: CHPT1 or CEPT1 Closed in the default model.

3. MAR07615, EC 3.1.1.4
   1-radyl-2-acyl-sn-glycero-3-phosphocholine + H2O => 1-organyl-2-lyso-sn-glycero-3-phosphocholine + H+ + fatty acid pool  (cytosol)
   Genes: PLA2G10 or PLA2G3 or PLA2G4C or PLA2G4A or PLA2G2D or PLA2G12A or PLA2G5 or PLA2G12B or PLA2G2F or PLA2G4D or PLB1 or PLA2G4F or JMJD7-PLA2G4B or PLA2G1B or PLAAT3 or PLA2G6 or PLA2G2C or PLA2G4E or PLA2G2A or PLA2G2E or PLA2G4B Closed in the default model.

4. MAR07614, EC 2.3.1.23
   1-organyl-2-lyso-sn-glycero-3-phosphocholine + acyl-CoA pool => 1-radyl-2-acyl-sn-glycero-3-phosphocholine + CoA  (cytosol)
   Genes: LPCAT2 or LPCAT3 or LPCAT1 or LPCAT4 Closed in the default model.

5. MAR07610, EC 2.7.8.2
   1-alkyl-2-acetyl-sn-glycerol + CDP-choline <=> 2-acetyl-1-alkyl-sn-glycero-3-phosphocholine + CMP + H+  (cytosol)
   Genes: CHPT1 or CEPT1

6. fatty acyl-CoA reduction
   2 H+ + 2 NADPH + acyl-CoA pool => CoA + 2 NADP+ + Hydroxy Alkyl Chain  (peroxisome)
   Genes: FAR2 or FAR1

7. MAR07602, EC 2.3.1.23
   1-(1-alkenyl)-sn-glycero-3-phosphoethanolamine + acyl-CoA pool => CoA + O-1-alk-1-enyl-2-acyl-sn-glycero-3-phosphoethanolamine  (cytosol)
   Genes: LPCAT2 or LPCAT3 or LPCAT1 or LPCAT4 Closed in the default model.

8. MAR07603, EC 3.1.1.4
   H2O + O-1-alk-1-enyl-2-acyl-sn-glycero-3-phosphoethanolamine => 1-(1-alkenyl)-sn-glycero-3-phosphoethanolamine + H+ + fatty acid pool  (cytosol)
   Genes: PLA2G10 or PLA2G3 or PLA2G4C or PLA2G4A or PLA2G2D or PLA2G12A or PLA2G5 or PLA2G12B or PLA2G2F or PLA2G4D or PLB1 or PLA2G4F or JMJD7-PLA2G4B or PLA2G1B or PLAAT3 or PLA2G6 or PLA2G2C or PLA2G4E or PLA2G2A or PLA2G2E or PLA2G4B Closed in the default model.

Genes: PLPP1, LPIN2, PLPPR2, PLPPR4, PLPPR3, LPIN3, LPIN1, PLPP2, PLPP5, PLPP3, PLPP4, CHPT1, CEPT1, LPCAT2, LPCAT3, LPCAT1, LPCAT4, PLA2G10, PLA2G3, PLA2G4C, PLA2G4A, PLA2G2D, PLA2G12A, PLA2G5, PLA2G12B, PLA2G2F, PLA2G4D, PLB1, PLA2G4F, JMJD7-PLA2G4B, PLA2G1B, PLAAT3, PLA2G6, PLA2G2C, PLA2G4E, PLA2G2A, PLA2G2E, PLA2G4B, FAR2, FAR1